S. cerevisiae iND750 (Midnighter/pyorganism): Glutamate metabolism
Organism: Saccharomyces cerevisiae S288C
14 reactions and 15 genes.

1. carnitine O-acetyltransferase, reverse direction, peroxisomal, EC 2.3.1.7
   Acetyl-CoA + L-Carnitine → O-Acetylcarnitine + Coenzyme A  (peroxisome)
   Genes: CAT2 [YML042W]

2. _1-pyrroline-5-carboxylate dehydrogenase, mitochondrial, EC 1.5.1.12
   1-Pyrroline-5-carboxylate + 2 H2O + Nicotinamide adenine dinucleotide → L-Glutamate + H+ + Nicotinamide adenine dinucleotide - reduced  (mitochondria)

3. phosphoglucosamine mutase, EC 5.4.2.10
   D-Glucosamine 1-phosphate ⇌ D-Glucosamine 6-phosphate  (cytosol)
   Genes: PCM1 [YEL058W]

4. N-acetylglucosamine-6-phosphate synthase, EC 2.3.1.4
   Acetyl-CoA + D-Glucosamine 6-phosphate ⇌ N-Acetyl-D-glucosamine 6-phosphate + Coenzyme A + H+  (cytosol)
   Genes: GNA1 [YFL017C]

5. phosphoacetylglucosamine mutase, EC 5.4.2.3
   N-Acetyl-D-glucosamine 6-phosphate ⇌ N-Acetyl-D-glucosamine 1-phosphate  (cytosol)
   Genes: PCM1 [YEL058W]

6. UDP-N-acetylglucosamine diphosphorylase, EC 2.7.7.23
   N-Acetyl-D-glucosamine 1-phosphate + H+ + UTP ⇌ Diphosphate + UDP-N-acetyl-D-galactosamine  (cytosol)
   Genes: QRI1 [YDL103C]

7. chitin synthase, EC 2.4.1.16
   UDP-N-acetyl-D-galactosamine → Chitin (monomer) + H+ + UDP  (cytosol)
   Genes: (CHS1 [YNL192W]) or (CHS3 [YBR023C]) or (CHS2 [YBR038W])

8. D1-pyrroline-5-carboxylate dehydrogenase, mitochondrial, EC 1.5.1.12
   L-Glutamate 5-semialdehyde + H2O + Nicotinamide adenine dinucleotide phosphate → L-Glutamate + 2 H+ + Nicotinamide adenine dinucleotide phosphate - reduced  (mitochondria)
   Genes: PUT2 [YHR037W]

9. _4-aminobutyrate transaminase, EC 2.6.1.19
   4-Aminobutanoate + 2-Oxoglutarate → L-Glutamate + Succinic semialdehyde  (cytosol)
   Genes: UGA1 [YGR019W]

10. Glutamate Decarboxylase, EC 4.1.1.15
   L-Glutamate + H+ → 4-Aminobutanoate + CO2  (cytosol)
   Genes: GAD1 [YMR250W]

11. glutamate dehydrogenase (NAD), EC 1.4.1.2
   L-Glutamate + H2O + Nicotinamide adenine dinucleotide → 2-Oxoglutarate + H+ + Nicotinamide adenine dinucleotide - reduced + Ammonium  (cytosol)
   Genes: GDH2 [YDL215C]

12. glutamate dehydrogenase (NADP), EC 1.4.1.4
   L-Glutamate + H2O + Nicotinamide adenine dinucleotide phosphate ⇌ 2-Oxoglutarate + H+ + Nicotinamide adenine dinucleotide phosphate - reduced + Ammonium  (cytosol)
   Genes: (GDH3 [YAL062W]) or (GDH1 [YOR375C])

13. glutamate synthase (NADH2), EC 1.4.1.14
   2-Oxoglutarate + L-Glutamine + H+ + Nicotinamide adenine dinucleotide - reduced → 2 L-Glutamate + Nicotinamide adenine dinucleotide  (cytosol)
   Genes: GLT1 [YDL171C]

14. succinate-semialdehyde dehydrogenase (NADP), EC 1.2.1.16
   H2O + Nicotinamide adenine dinucleotide phosphate + Succinic semialdehyde → 2 H+ + Nicotinamide adenine dinucleotide phosphate - reduced + Succinate  (cytosol)
   Genes: UGA2 [YBR006W]

Genes: UGA1, GNA1, PCM1, CHS1, CHS3, CHS2, CAT2, GAD1, GDH2, GDH3, GDH1, GLT1, PUT2, UGA2, QRI1